KBase model GCF_000008525.1: Vitamin B6 metabolism
Organism: Helicobacter pylori 26695
6 reactions and 6 genes.
The model file names no subsystems; reactions are grouped by the subsystem or pathway that their identifiers have in BiGG, VMH, KEGG or MetaCyc, so a group may be only a fragment of its pathway.

1. pyridoxine 5'-phosphate synthase, EC 2.6.99.2
   1-deoxy-D-xylulose5-phosphate + 3-Amino-2-oxopropyl phosphate => 2 H2O + Phosphate + H+ + Pyridoxine phosphate  (cytosol)
   Genes: HP1582

2. D-erythrose 4-phosphate:NAD+ oxidoreductase, EC 1.2.1.72
   H2O + NAD + D-Erythrose4-phosphate => NADH + 2 H+ + 4-Phosphoerythronate  (cytosol)
   Genes: HP0921 and HP1346

3. NAD-dependent threonine 4-phosphate dehydrogenase, EC 1.1.1.262
   NAD + 4-(Phosphonooxy)-threonine <=> NADH + H+ + 2-Amino-3-oxo-4-phosphonooxybutyrate  (cytosol)
   Genes: HP1583

4. O-Phospho-4-hydroxy-L-threonine phospho-lyase (adding water), EC 4.2.3.1
   H2O + 4-(Phosphonooxy)-threonine => Phosphate + 4-Hydroxy-L-threonine  (cytosol)
   Genes: HP0098

5. O-Phospho-4-hydroxy-L-threonine:2-oxoglutarate aminotransferase, EC 2.6.1.52
   2-Oxoglutarate + 4-(Phosphonooxy)-threonine <=> L-Glutamate + 2-Oxo-3-hydroxy-4-phosphobutanoate  (cytosol)
   Genes: HP0736

6. Pyridoxal 5-phosphate synthase
   L-Glutamine + Glyceraldehyde3-phosphate + D-Ribulose5-phosphate => 3 H2O + Phosphate + Pyridoxal phosphate + L-Glutamate + H+  (cytosol)